A KEGG organism pathway
Organism: Actinomyces graevenitzii (Prokaryotes > Bacteria > Actinomycetota > Actinomyces) (part 1 of 3)
The steps and any description are KEGG's general ones. This genome's genes are matched to them by orthology.

[Reaction sequence 1]
1. Acetyl-[acyl-carrier protein] + Malonyl-[acyl-carrier protein] <=> Acetoacetyl-[acp]. Acetyl-[acyl-carrier protein] + Malonyl-[acyl-carrier protein] <=> Acetoacetyl-[acp] + CO2 + Acyl-carrier protein (R04355, EC 2.3.1.179, 2.3.1.-). Catalysed by 3-oxoacyl-[acyl-carrier-protein] synthase II: M3I41_06415; fatty acid synthase, bacteria type: M3I41_04430.
2. Acetoacetyl-[acp] <=> (3R)-3-Hydroxybutanoyl-[acyl-carrier protein]. (3R)-3-Hydroxybutanoyl-[acyl-carrier protein] + NADP+ <=> Acetoacetyl-[acp] + NADPH + H+ (R04533, EC 1.1.1.100, 2.3.1.-). Catalysed by 3-oxoacyl-[acyl-carrier protein] reductase: M3I41_03615; fatty acid synthase, bacteria type: M3I41_04430.
3. (3R)-3-Hydroxybutanoyl-[acyl-carrier protein] <=> But-2-enoyl-[acyl-carrier protein]. (3R)-3-Hydroxybutanoyl-[acyl-carrier protein] <=> But-2-enoyl-[acyl-carrier protein] + H2O (R04428, EC 2.3.1.-). Catalysed by fatty acid synthase, bacteria type: M3I41_04430.
4. But-2-enoyl-[acyl-carrier protein] <=> Butyryl-[acp]. Butyryl-[acp] + NAD+ <=> But-2-enoyl-[acyl-carrier protein] + NADH + H+ (R04429, EC 2.3.1.-). Catalysed by fatty acid synthase, bacteria type: M3I41_04430.
5. Butyryl-[acp] + Malonyl-[acyl-carrier protein] <=> 3-Oxohexanoyl-[acp]. Butyryl-[acp] + Malonyl-[acyl-carrier protein] <=> 3-Oxohexanoyl-[acp] + CO2 + Acyl-carrier protein (R04952, EC 2.3.1.179, 2.3.1.-). Catalysed by 3-oxoacyl-[acyl-carrier-protein] synthase II: M3I41_06415; fatty acid synthase, bacteria type: M3I41_04430.
6. 3-Oxohexanoyl-[acp] <=> (3R)-3-Hydroxyhexanoyl-[acyl-carrier protein]. (3R)-3-Hydroxyhexanoyl-[acyl-carrier protein] + NADP+ <=> 3-Oxohexanoyl-[acp] + NADPH + H+ (R04953, EC 1.1.1.100, 2.3.1.-). Catalysed by 3-oxoacyl-[acyl-carrier protein] reductase: M3I41_03615; fatty acid synthase, bacteria type: M3I41_04430.
7. (3R)-3-Hydroxyhexanoyl-[acyl-carrier protein] <=> trans-Hex-2-enoyl-[acp]. (3R)-3-Hydroxyhexanoyl-[acyl-carrier protein] <=> trans-Hex-2-enoyl-[acp] + H2O (R04954, EC 2.3.1.-). Catalysed by fatty acid synthase, bacteria type: M3I41_04430.
8. trans-Hex-2-enoyl-[acp] <=> Hexanoyl-[acp]. Hexanoyl-[acp] + NAD+ <=> trans-Hex-2-enoyl-[acp] + NADH + H+ (R04955, EC 2.3.1.-). Catalysed by fatty acid synthase, bacteria type: M3I41_04430.
9. Hexanoyl-[acp] + Malonyl-[acyl-carrier protein] <=> 3-Oxooctanoyl-[acp]. Hexanoyl-[acp] + Malonyl-[acyl-carrier protein] <=> 3-Oxooctanoyl-[acp] + CO2 + Acyl-carrier protein (R04957, EC 2.3.1.179, 2.3.1.-). Catalysed by 3-oxoacyl-[acyl-carrier-protein] synthase II: M3I41_06415; fatty acid synthase, bacteria type: M3I41_04430.
10. 3-Oxooctanoyl-[acp] <=> (3R)-3-Hydroxyoctanoyl-[acyl-carrier protein]. (3R)-3-Hydroxyoctanoyl-[acyl-carrier protein] + NADP+ <=> 3-Oxooctanoyl-[acp] + NADPH + H+ (R04536, EC 1.1.1.100, 2.3.1.-). Catalysed by 3-oxoacyl-[acyl-carrier protein] reductase: M3I41_03615; fatty acid synthase, bacteria type: M3I41_04430.
11. (3R)-3-Hydroxyoctanoyl-[acyl-carrier protein] <=> trans-Oct-2-enoyl-[acp]. (3R)-3-Hydroxyoctanoyl-[acyl-carrier protein] <=> trans-Oct-2-enoyl-[acp] + H2O (R04537, EC 2.3.1.-). Catalysed by fatty acid synthase, bacteria type: M3I41_04430.
12. trans-Oct-2-enoyl-[acp] <=> Octanoyl-[acp]. Octanoyl-[acp] + NAD+ <=> trans-Oct-2-enoyl-[acp] + NADH + H+ (R04958, EC 2.3.1.-). Catalysed by fatty acid synthase, bacteria type: M3I41_04430.
13. Octanoyl-[acp] + Malonyl-[acyl-carrier protein] <=> 3-Oxodecanoyl-[acp]. Octanoyl-[acp] + Malonyl-[acyl-carrier protein] <=> 3-Oxodecanoyl-[acp] + CO2 + Acyl-carrier protein (R04960, EC 2.3.1.179, 2.3.1.-). Catalysed by 3-oxoacyl-[acyl-carrier-protein] synthase II: M3I41_06415; fatty acid synthase, bacteria type: M3I41_04430.
14. 3-Oxodecanoyl-[acp] <=> (3R)-3-Hydroxydecanoyl-[acyl-carrier protein]. (3R)-3-Hydroxydecanoyl-[acyl-carrier protein] + NADP+ <=> 3-Oxodecanoyl-[acp] + NADPH (R04534, EC 1.1.1.100, 2.3.1.-). Catalysed by 3-oxoacyl-[acyl-carrier protein] reductase: M3I41_03615; fatty acid synthase, bacteria type: M3I41_04430.
15. (3R)-3-Hydroxydecanoyl-[acyl-carrier protein] <=> trans-Dec-2-enoyl-[acp]. (3R)-3-Hydroxydecanoyl-[acyl-carrier protein] <=> trans-Dec-2-enoyl-[acp] + H2O (R04535, EC 2.3.1.-). Catalysed by fatty acid synthase, bacteria type: M3I41_04430.
16. trans-Dec-2-enoyl-[acp] <=> Decanoyl-[acp]. Decanoyl-[acp] + NAD+ <=> trans-Dec-2-enoyl-[acp] + NADH + H+ (R04961, EC 2.3.1.-). Catalysed by fatty acid synthase, bacteria type: M3I41_04430.
17. Decanoyl-[acp] + Malonyl-[acyl-carrier protein] <=> 3-Oxododecanoyl-[acp]. Decanoyl-[acp] + Malonyl-[acyl-carrier protein] <=> 3-Oxododecanoyl-[acp] + CO2 + Acyl-carrier protein (R04963, EC 2.3.1.179, 2.3.1.-). Catalysed by 3-oxoacyl-[acyl-carrier-protein] synthase II: M3I41_06415; fatty acid synthase, bacteria type: M3I41_04430.
18. 3-Oxododecanoyl-[acp] <=> (3R)-3-Hydroxydodecanoyl-[acyl-carrier protein]. (3R)-3-Hydroxydodecanoyl-[acyl-carrier protein] + NADP+ <=> 3-Oxododecanoyl-[acp] + NADPH + H+ (R04964, EC 1.1.1.100, 2.3.1.-). Catalysed by 3-oxoacyl-[acyl-carrier protein] reductase: M3I41_03615; fatty acid synthase, bacteria type: M3I41_04430.
19. (3R)-3-Hydroxydodecanoyl-[acyl-carrier protein] <=> trans-Dodec-2-enoyl-[acp]. (3R)-3-Hydroxydodecanoyl-[acyl-carrier protein] <=> trans-Dodec-2-enoyl-[acp] + H2O (R04965, EC 2.3.1.-). Catalysed by fatty acid synthase, bacteria type: M3I41_04430.
20. trans-Dodec-2-enoyl-[acp] <=> Dodecanoyl-[acyl-carrier protein]. Dodecanoyl-[acyl-carrier protein] + NAD+ <=> trans-Dodec-2-enoyl-[acp] + NADH + H+ (R04724, EC 2.3.1.-). Catalysed by fatty acid synthase, bacteria type: M3I41_04430.
21. Dodecanoyl-[acyl-carrier protein] + Malonyl-[acyl-carrier protein] <=> 3-Oxotetradecanoyl-[acp]. Dodecanoyl-[acyl-carrier protein] + Malonyl-[acyl-carrier protein] <=> 3-Oxotetradecanoyl-[acp] + CO2 + Acyl-carrier protein (R04726, EC 2.3.1.179, 2.3.1.-). Catalysed by 3-oxoacyl-[acyl-carrier-protein] synthase II: M3I41_06415; fatty acid synthase, bacteria type: M3I41_04430.
22. 3-Oxotetradecanoyl-[acp] <=> (3R)-3-Hydroxytetradecanoyl-[acyl-carrier protein]. (3R)-3-Hydroxytetradecanoyl-[acyl-carrier protein] + NADP+ <=> 3-Oxotetradecanoyl-[acp] + NADPH + H+ (R04566, EC 1.1.1.100, 2.3.1.-). Catalysed by 3-oxoacyl-[acyl-carrier protein] reductase: M3I41_03615; fatty acid synthase, bacteria type: M3I41_04430.
23. (3R)-3-Hydroxytetradecanoyl-[acyl-carrier protein] <=> trans-Tetradec-2-enoyl-[acp]. (3R)-3-Hydroxytetradecanoyl-[acyl-carrier protein] <=> trans-Tetradec-2-enoyl-[acp] + H2O (R04568, EC 2.3.1.-). Catalysed by fatty acid synthase, bacteria type: M3I41_04430.
24. trans-Tetradec-2-enoyl-[acp] <=> Tetradecanoyl-[acp]. Tetradecanoyl-[acp] + NAD+ <=> trans-Tetradec-2-enoyl-[acp] + NADH + H+ (R04966, EC 2.3.1.-). Catalysed by fatty acid synthase, bacteria type: M3I41_04430.
25. Tetradecanoyl-[acp] + Malonyl-[acyl-carrier protein] <=> 3-Oxohexadecanoyl-[acp]. Tetradecanoyl-[acp] + Malonyl-[acyl-carrier protein] <=> 3-Oxohexadecanoyl-[acp] + CO2 + Acyl-carrier protein (R04968, EC 2.3.1.179, 2.3.1.-). Catalysed by 3-oxoacyl-[acyl-carrier-protein] synthase II: M3I41_06415; fatty acid synthase, bacteria type: M3I41_04430.
26. 3-Oxohexadecanoyl-[acp] <=> (3R)-3-Hydroxypalmitoyl-[acyl-carrier protein]. (3R)-3-Hydroxypalmitoyl-[acyl-carrier protein] + NADP+ <=> 3-Oxohexadecanoyl-[acp] + NADPH + H+ (R04543, EC 1.1.1.100, 2.3.1.-). Catalysed by 3-oxoacyl-[acyl-carrier protein] reductase: M3I41_03615; fatty acid synthase, bacteria type: M3I41_04430.
27. (3R)-3-Hydroxypalmitoyl-[acyl-carrier protein] <=> trans-Hexadec-2-enoyl-[acp]. (3R)-3-Hydroxypalmitoyl-[acyl-carrier protein] <=> trans-Hexadec-2-enoyl-[acp] + H2O (R04544, EC 2.3.1.-). Catalysed by fatty acid synthase, bacteria type: M3I41_04430.
28. trans-Hexadec-2-enoyl-[acp] <=> Hexadecanoyl-[acp]. Hexadecanoyl-[acp] + NAD+ <=> trans-Hexadec-2-enoyl-[acp] + NADH + H+ (R04969, EC 2.3.1.-). Catalysed by fatty acid synthase, bacteria type: M3I41_04430.

[Reaction sequence 2]
1. Pyruvate <=> (S)-2-Acetolactate. (S)-2-Acetolactate + CO2 <=> 2 Pyruvate (R00226, EC 2.2.1.6). Catalysed by acetolactate synthase I/II/III large subunit: M3I41_05335; acetolactate synthase I/III small subunit: ilvN (M3I41_05330).
2. (S)-2-Acetolactate <=> 3-Hydroxy-3-methyl-2-oxobutanoic acid (R05071, EC 1.1.1.86). Catalysed by ketol-acid reductoisomerase: ilvC (M3I41_05325).
3. 3-Hydroxy-3-methyl-2-oxobutanoic acid => (R)-2,3-Dihydroxy-3-methylbutanoate. (R)-2,3-Dihydroxy-3-methylbutanoate + NADP+ <=> 3-Hydroxy-3-methyl-2-oxobutanoic acid + NADPH + H+ (R04440, EC 1.1.1.86). Catalysed by ketol-acid reductoisomerase: ilvC.
Alternative to steps 2-3: (S)-2-Acetolactate => (R)-2,3-Dihydroxy-3-methylbutanoate. (R)-2,3-Dihydroxy-3-methylbutanoate + NADP+ <=> (S)-2-Acetolactate + NADPH + H+ (R04439, EC 1.1.1.86). Catalysed by ketol-acid reductoisomerase: ilvC.
4. (R)-2,3-Dihydroxy-3-methylbutanoate <=> 3-Methyl-2-oxobutanoic acid. (R)-2,3-Dihydroxy-3-methylbutanoate <=> 3-Methyl-2-oxobutanoic acid + H2O (R04441, EC 4.2.1.9). Catalysed by dihydroxy-acid dehydratase: ilvD (M3I41_07995).
5. 3-Methyl-2-oxobutanoic acid <=> L-Valine. L-Valine + 2-Oxoglutarate <=> 3-Methyl-2-oxobutanoic acid + L-Glutamate (R01214, EC 2.6.1.42). Catalysed by branched-chain amino acid aminotransferase: M3I41_05320.
6. New starting compound: 2-Oxobutanoate <=> (S)-2-Aceto-2-hydroxybutanoate. Pyruvate + 2-Oxobutanoate <=> (S)-2-Aceto-2-hydroxybutanoate + CO2 (R08648, EC 2.2.1.6). Catalysed by acetolactate synthase I/II/III large subunit: M3I41_05335; acetolactate synthase I/III small subunit: ilvN.
7. (S)-2-Aceto-2-hydroxybutanoate <=> (R)-3-Hydroxy-3-methyl-2-oxopentanoate (R05069, EC 1.1.1.86). Catalysed by ketol-acid reductoisomerase: ilvC.
8. (R)-3-Hydroxy-3-methyl-2-oxopentanoate => (R)-2,3-Dihydroxy-3-methylpentanoate. (R)-2,3-Dihydroxy-3-methylpentanoate + NADP+ <=> (R)-3-Hydroxy-3-methyl-2-oxopentanoate + NADPH + H+ (R05068, EC 1.1.1.86). Catalysed by ketol-acid reductoisomerase: ilvC.
9. (R)-2,3-Dihydroxy-3-methylpentanoate <=> (S)-3-Methyl-2-oxopentanoic acid. (R)-2,3-Dihydroxy-3-methylpentanoate <=> (S)-3-Methyl-2-oxopentanoic acid + H2O (R05070, EC 4.2.1.9). Catalysed by dihydroxy-acid dehydratase: ilvD.
10. (S)-3-Methyl-2-oxopentanoic acid <=> L-Isoleucine. L-Isoleucine + 2-Oxoglutarate <=> (S)-3-Methyl-2-oxopentanoic acid + L-Glutamate (R02199, EC 2.6.1.42). Catalysed by branched-chain amino acid aminotransferase: M3I41_05320.

[Reaction sequence 3]
1. alpha-D-Glucose <=> alpha-D-Glucose 6-phosphate. ATP + alpha-D-Glucose <=> ADP + alpha-D-Glucose 6-phosphate (R01786, EC 2.7.1.2). Catalysed by glucokinase: M3I41_06155. Alternatively: Polyphosphate + alpha-D-Glucose <=> Polyphosphate + alpha-D-Glucose 6-phosphate (R02189, EC 2.7.1.63). Catalysed by polyphosphate glucokinase: M3I41_05090, M3I41_07495.
2. alpha-D-Glucose 6-phosphate <=> D-Fructose 6-phosphate (R13199, EC 5.3.1.9). Catalysed by glucose-6-phosphate isomerase: pgi (M3I41_08780).
3. D-Fructose 6-phosphate <=> D-Fructose 1,6-bisphosphate. ATP + D-Fructose 6-phosphate <=> ADP + D-Fructose 1,6-bisphosphate (R00756, EC 2.7.1.11). Catalysed by 6-phosphofructokinase 1: M3I41_03015; ATP-dependent phosphofructokinase / diphosphate-dependent phosphofructokinase: M3I41_04505.
4. D-Fructose 1,6-bisphosphate <=> Glycerone phosphate + D-Glyceraldehyde 3-phosphate (R01068, EC 4.1.2.13). Catalysed by fructose-bisphosphate aldolase, class II: fbaA (M3I41_01025).
5. Glycerone phosphate <=> D-Glyceraldehyde 3-phosphate. D-Glyceraldehyde 3-phosphate <=> Glycerone phosphate (R01015, EC 5.3.1.1). Catalysed by triosephosphate isomerase (TIM): tpiA (M3I41_04700).
6. D-Glyceraldehyde 3-phosphate <=> 3-Phospho-D-glyceroyl phosphate. D-Glyceraldehyde 3-phosphate + Orthophosphate + NAD+ <=> 3-Phospho-D-glyceroyl phosphate + NADH + H+ (R01061, EC 1.2.1.12). Catalysed by glyceraldehyde 3-phosphate dehydrogenase (phosphorylating): gap (M3I41_04710).
7. 3-Phospho-D-glyceroyl phosphate <=> 3-Phospho-D-glycerate. ATP + 3-Phospho-D-glycerate <=> ADP + 3-Phospho-D-glyceroyl phosphate (R01512, EC 2.7.2.3). Catalysed by phosphoglycerate kinase: M3I41_04705.
8. 3-Phospho-D-glycerate <=> 2-Phospho-D-glycerate. 2-Phospho-D-glycerate <=> 3-Phospho-D-glycerate (R01518, EC 5.4.2.11). Catalysed by 2,3-bisphosphoglycerate-dependent phosphoglycerate mutase: M3I41_08835.
9. 2-Phospho-D-glycerate <=> Phosphoenolpyruvate. 2-Phospho-D-glycerate <=> Phosphoenolpyruvate + H2O (R00658, EC 4.2.1.11). Catalysed by enolase 1/2/3: eno (M3I41_08120).
10. Phosphoenolpyruvate <=> Pyruvate. ATP + Pyruvate <=> ADP + Phosphoenolpyruvate (R00200, EC 2.7.1.40). Catalysed by pyruvate kinase: pyk (M3I41_03850).

[Reaction sequence 4]
1. D-Fructose 6-phosphate <=> D-Glucosamine 6-phosphate. L-Glutamine + D-Fructose 6-phosphate <=> L-Glutamate + D-Glucosamine 6-phosphate (R00768, EC 2.6.1.16). Catalysed by glutamine---fructose-6-phosphate transaminase (isomerizing): glmS (M3I41_07465).
2. D-Glucosamine 6-phosphate <=> alpha-D-Glucosamine 1-phosphate. alpha-D-Glucosamine 1-phosphate <=> D-Glucosamine 6-phosphate (R02060, EC 5.4.2.10). Catalysed by phosphoglucosamine mutase: glmM (M3I41_07475).
3. alpha-D-Glucosamine 1-phosphate <=> N-Acetyl-alpha-D-glucosamine 1-phosphate. Acetyl-CoA + alpha-D-Glucosamine 1-phosphate <=> CoA + N-Acetyl-alpha-D-glucosamine 1-phosphate (R05332, EC 2.3.1.157). Catalysed by bifunctional UDP-N-acetylglucosamine pyrophosphorylase / glucosamine-1-phosphate N-acetyltransferase: M3I41_08220.
4. N-Acetyl-alpha-D-glucosamine 1-phosphate <=> UDP-N-acetyl-alpha-D-glucosamine. UTP + N-Acetyl-alpha-D-glucosamine 1-phosphate <=> Diphosphate + UDP-N-acetyl-alpha-D-glucosamine (R00416, EC 2.7.7.23). Catalysed by bifunctional UDP-N-acetylglucosamine pyrophosphorylase / glucosamine-1-phosphate N-acetyltransferase: M3I41_08220.
5. UDP-N-acetyl-alpha-D-glucosamine <=> UDP-N-acetyl-3-(1-carboxyvinyl)-D-glucosamine. Phosphoenolpyruvate + UDP-N-acetyl-alpha-D-glucosamine <=> UDP-N-acetyl-3-(1-carboxyvinyl)-D-glucosamine + Orthophosphate (R00660, EC 2.5.1.7). Catalysed by UDP-N-acetylglucosamine 1-carboxyvinyltransferase: murA (M3I41_05140).
6. UDP-N-acetyl-3-(1-carboxyvinyl)-D-glucosamine <=> UDP-N-acetylmuramate. UDP-N-acetylmuramate + NAD+ <=> UDP-N-acetyl-3-(1-carboxyvinyl)-D-glucosamine + NADH + H+ (R03191, EC 1.3.1.98). Catalysed by UDP-N-acetylmuramate dehydrogenase: M3I41_02235. Alternatively: UDP-N-acetylmuramate + NADP+ <=> UDP-N-acetyl-3-(1-carboxyvinyl)-D-glucosamine + NADPH + H+ (R03192, EC 1.3.1.98). Catalysed by UDP-N-acetylmuramate dehydrogenase: M3I41_02235.

[Reaction sequence 5]
1. L-Aspartate <=> 4-Phospho-L-aspartate. ATP + L-Aspartate <=> ADP + 4-Phospho-L-aspartate (R00480, EC 2.7.2.4). Catalysed by aspartate kinase: M3I41_08490.
2. 4-Phospho-L-aspartate <=> L-Aspartate 4-semialdehyde. L-Aspartate 4-semialdehyde + Orthophosphate + NADP+ <=> 4-Phospho-L-aspartate + NADPH + H+ (R02291, EC 1.2.1.11). Catalysed by aspartate-semialdehyde dehydrogenase: M3I41_08485.
3. L-Aspartate 4-semialdehyde <=> L-Homoserine. L-Homoserine + NAD+ <=> L-Aspartate 4-semialdehyde + NADH + H+ (R01773, EC 1.1.1.3). Catalysed by homoserine dehydrogenase: M3I41_02975. Alternatively: L-Homoserine + NADP+ <=> L-Aspartate 4-semialdehyde + NADPH + H+ (R01775, EC 1.1.1.3). Catalysed by homoserine dehydrogenase: M3I41_02975.
4. L-Homoserine <=> O-Phospho-L-homoserine. ATP + L-Homoserine <=> ADP + O-Phospho-L-homoserine (R01771, EC 2.7.1.39). Catalysed by homoserine kinase: thrB (M3I41_02985).
5. O-Phospho-L-homoserine <=> L-Threonine. O-Phospho-L-homoserine + H2O <=> L-Threonine + Orthophosphate (R01466, EC 4.2.3.1). Catalysed by threonine synthase: thrC (M3I41_02980).

[Reaction sequence 6]
1. IMP <=> Xanthosine 5'-phosphate. IMP + NAD+ + H2O <=> Xanthosine 5'-phosphate + NADH + H+ (R01130, EC 1.1.1.205). Catalysed by IMP dehydrogenase: guaB (M3I41_07385).
2. Xanthosine 5'-phosphate <=> GMP. ATP + Xanthosine 5'-phosphate + Ammonia <=> AMP + Diphosphate + GMP (R01230, EC 6.3.5.2). Catalysed by GMP synthase (glutamine-hydrolysing): guaA (M3I41_07245). Alternatively: ATP + Xanthosine 5'-phosphate + L-Glutamine + H2O <=> AMP + Diphosphate + GMP + L-Glutamate (R01231, EC 6.3.5.2). Catalysed by GMP synthase (glutamine-hydrolysing): guaA.
3. GMP <=> GDP. ATP + GMP <=> ADP + GDP (R00332, EC 2.7.4.8). Catalysed by guanylate kinase: gmk (M3I41_04380).
4. GDP <=> GTP. ATP + GDP <=> ADP + GTP (R00330, EC 2.7.4.6). Catalysed by nucleoside-diphosphate kinase: ndk (M3I41_03545).

[Reaction sequence 7]
1. UMP <=> UDP. ATP + UMP <=> ADP + UDP (R00158, EC 2.7.4.22). Catalysed by uridylate kinase: pyrH (M3I41_05620).
2. UDP <=> UTP. ATP + UDP <=> ADP + UTP (R00156, EC 2.7.4.6). Catalysed by nucleoside-diphosphate kinase: ndk.
3. UTP <=> CTP. ATP + UTP + Ammonia <=> ADP + Orthophosphate + CTP (R00571, EC 6.3.4.2). Catalysed by CTP synthase: M3I41_06540. Alternatively: ATP + UTP + L-Glutamine + H2O <=> ADP + Orthophosphate + CTP + L-Glutamate (R00573, EC 6.3.4.2). Catalysed by CTP synthase: M3I41_06540.
4. CTP <=> CDP. ATP + CDP <=> ADP + CTP (R00570, EC 2.7.4.6). Catalysed by nucleoside-diphosphate kinase: ndk.

[Reaction sequence 8]
1. 2-Oxoglutarate + Enzyme N6-(lipoyl)lysine => [Dihydrolipoyllysine-residue succinyltransferase] S-succinyldihydrolipoyllysine. 2-Oxoglutarate + Thiamin diphosphate <=> 3-Carboxy-1-hydroxypropyl-ThPP + CO2 (R00621, EC 1.2.4.2). Catalysed by multifunctional 2-oxoglutarate metabolism enzyme: M3I41_02915. Then: 3-Carboxy-1-hydroxypropyl-ThPP + Enzyme N6-(lipoyl)lysine <=> [Dihydrolipoyllysine-residue succinyltransferase] S-succinyldihydrolipoyllysine + Thiamin diphosphate (R03316, EC 1.2.4.2). Catalysed by multifunctional 2-oxoglutarate metabolism enzyme: M3I41_02915. Alternatively: 2-Oxoglutarate + Enzyme N6-(lipoyl)lysine <=> [Dihydrolipoyllysine-residue succinyltransferase] S-succinyldihydrolipoyllysine + CO2 (R01700, EC 1.2.4.2). Catalysed by multifunctional 2-oxoglutarate metabolism enzyme: M3I41_02915.
2. [Dihydrolipoyllysine-residue succinyltransferase] S-succinyldihydrolipoyllysine => Succinyl-CoA + Enzyme N6-(dihydrolipoyl)lysine. Succinyl-CoA + Enzyme N6-(dihydrolipoyl)lysine <=> CoA + [Dihydrolipoyllysine-residue succinyltransferase] S-succinyldihydrolipoyllysine (R02570, EC 2.3.1.61). Catalysed by multifunctional 2-oxoglutarate metabolism enzyme: M3I41_02915.
3. Enzyme N6-(dihydrolipoyl)lysine <=> Enzyme N6-(lipoyl)lysine. Enzyme N6-(dihydrolipoyl)lysine + NAD+ <=> Enzyme N6-(lipoyl)lysine + NADH + H+ (R07618, EC 1.8.1.4). Catalysed by dihydrolipoyl dehydrogenase: lpdA (M3I41_04795).
4. Succinyl-CoA <=> Succinate. ATP + Succinate + CoA <=> ADP + Orthophosphate + Succinyl-CoA (R00405, EC 6.2.1.5). Catalysed by succinyl-CoA synthetase alpha subunit: sucD (M3I41_03025); succinyl-CoA synthetase beta subunit: sucC (M3I41_03020).
5. Succinate <=> Fumarate. Quinone + Succinate <=> Hydroquinone + Fumarate (R02164, EC 1.3.5.1). Catalysed by succinate dehydrogenase flavoprotein subunit: M3I41_07425; succinate dehydrogenase iron-sulfur subunit: M3I41_07420; succinate dehydrogenase cytochrome b subunit: M3I41_07430.
6. Fumarate <=> (S)-Malate. (S)-Malate <=> Fumarate + H2O (R01082, EC 4.2.1.2). Catalysed by fumarate hydratase, class II: fumC (M3I41_03315).
7. (S)-Malate <=> Oxaloacetate. (S)-Malate + NAD+ <=> Oxaloacetate + NADH + H+ (R00342, EC 1.1.1.37). Catalysed by malate dehydrogenase: M3I41_03070.

[Reaction sequence 9]
1. D-Fructose 6-phosphate + D-Glyceraldehyde 3-phosphate <=> D-Erythrose 4-phosphate + D-Xylulose 5-phosphate (R01067, EC 2.2.1.1). Catalysed by transketolase: tkt (M3I41_01690).
2. D-Erythrose 4-phosphate + D-Fructose 6-phosphate <=> Sedoheptulose 7-phosphate + D-Glyceraldehyde 3-phosphate. Sedoheptulose 7-phosphate + D-Glyceraldehyde 3-phosphate <=> D-Erythrose 4-phosphate + D-Fructose 6-phosphate (R08575, EC 2.2.1.2). Catalysed by transaldolase: M3I41_07305.
3. Sedoheptulose 7-phosphate + D-Glyceraldehyde 3-phosphate <=> D-Ribose 5-phosphate + D-Xylulose 5-phosphate (R01641, EC 2.2.1.1). Catalysed by transketolase: tkt.
4. D-Xylulose 5-phosphate <=> D-Ribulose 5-phosphate. D-Ribulose 5-phosphate <=> D-Xylulose 5-phosphate (R01529, EC 5.1.3.1). Catalysed by ribulose-phosphate 3-epimerase: rpe (M3I41_04415).
5. D-Ribulose 5-phosphate <=> D-Ribose 5-phosphate. D-Ribose 5-phosphate <=> D-Ribulose 5-phosphate (R01056, EC 5.3.1.6). Catalysed by ribose 5-phosphate isomerase B: M3I41_01670, M3I41_03375.

[Reaction sequence 10]
1. IMP <=> N6-(1,2-Dicarboxyethyl)-AMP. GTP + IMP + L-Aspartate <=> GDP + Orthophosphate + N6-(1,2-Dicarboxyethyl)-AMP (R01135, EC 6.3.4.4). Catalysed by adenylosuccinate synthase: M3I41_01045.
2. N6-(1,2-Dicarboxyethyl)-AMP <=> AMP. N6-(1,2-Dicarboxyethyl)-AMP <=> Fumarate + AMP (R01083, EC 4.3.2.2). Catalysed by adenylosuccinate lyase: purB (M3I41_00465).
3. AMP <=> ADP. ATP + AMP <=> 2 ADP (R00127, EC 2.7.4.3). Catalysed by adenylate kinase: M3I41_07570.
4. ADP <=> ATP. ATP + NDP <=> ADP + Nucleoside triphosphate (R00331, EC 2.7.4.6). Catalysed by nucleoside-diphosphate kinase: ndk.

[Reaction sequence 11]
1. Tetrahydrofolate <=> 5,10-Methylenetetrahydrofolate. 5,10-Methylenetetrahydrofolate + Glycine + H2O <=> Tetrahydrofolate + L-Serine (R00945, EC 2.1.2.1). Catalysed by glycine hydroxymethyltransferase: M3I41_06970.
2. 5,10-Methylenetetrahydrofolate <=> 5,10-Methenyltetrahydrofolate. 5,10-Methylenetetrahydrofolate + NADP+ <=> 5,10-Methenyltetrahydrofolate + NADPH (R01220, EC 1.5.1.5). Catalysed by methylenetetrahydrofolate dehydrogenase (NADP+) / methenyltetrahydrofolate cyclohydrolase: M3I41_06965.
3. 5,10-Methenyltetrahydrofolate <=> 10-Formyltetrahydrofolate. 5,10-Methenyltetrahydrofolate + H2O <=> 10-Formyltetrahydrofolate + H+ (R01655, EC 3.5.4.9). Catalysed by methylenetetrahydrofolate dehydrogenase (NADP+) / methenyltetrahydrofolate cyclohydrolase: M3I41_06965.
4. 10-Formyltetrahydrofolate <=> Tetrahydrofolate. Tetrahydrofolate + Formate + ATP <=> ADP + Orthophosphate + 10-Formyltetrahydrofolate (R00943, EC 6.3.4.3). Catalysed by formate--tetrahydrofolate ligase: M3I41_05210.

[Reaction sequence 12]
1. alpha-D-Glucose <=> alpha-D-Glucose 6-phosphate. Reaction R01786 (M3I41_06155), as in step 1 of reaction sequence 3. Alternatively: Reaction R02189 (M3I41_05090, M3I41_07495), as in step 1 of reaction sequence 3.
2. alpha-D-Glucose 6-phosphate <=> D-Glucose 1-phosphate. D-Glucose 1-phosphate <=> alpha-D-Glucose 6-phosphate (R00959, EC 5.4.2.2). Catalysed by phosphoglucomutase: pgm (M3I41_00435).
3. D-Glucose 1-phosphate <=> UDP-glucose. UTP + D-Glucose 1-phosphate <=> Diphosphate + UDP-glucose (R00289, EC 2.7.7.9). Catalysed by UTP--glucose-1-phosphate uridylyltransferase: M3I41_04115.

[Reaction sequence 13]
1. D-Glucose 1-phosphate <=> dTDP-glucose. dTTP + D-Glucose 1-phosphate <=> Diphosphate + dTDP-glucose (R02328, EC 2.7.7.24). Catalysed by glucose-1-phosphate thymidylyltransferase: rfbA (M3I41_02665), M3I41_02960.
2. dTDP-glucose <=> dTDP-4-oxo-6-deoxy-D-glucose. dTDP-glucose <=> dTDP-4-oxo-6-deoxy-D-glucose + H2O (R06513, EC 4.2.1.46). Catalysed by dTDP-glucose 4,6-dehydratase: rfbB (M3I41_02565).
3. dTDP-4-oxo-6-deoxy-D-glucose <=> dTDP-4-dehydro-beta-L-rhamnose (R06514, EC 5.1.3.13). Catalysed by dTDP-4-dehydrorhamnose 3,5-epimerase/reductase: M3I41_02615.
4. dTDP-4-dehydro-beta-L-rhamnose <=> dTDP-L-rhamnose. dTDP-L-rhamnose + NADP+ <=> dTDP-4-dehydro-beta-L-rhamnose + NADPH + H+ (R02777, EC 1.1.1.133). Catalysed by dTDP-4-dehydrorhamnose 3,5-epimerase/reductase: M3I41_02615.

[Reaction sequence 14]
1. Octanoyl-[acp] <=> [Lipoyl-carrier protein E2]-N6-octanoyl-L-lysine. Octanoyl-[acp] + Lipoyl-carrier protein E2 <=> [Lipoyl-carrier protein E2]-N6-octanoyl-L-lysine + Acyl-carrier protein (R12427, EC 2.3.1.181). Catalysed by lipoyl(octanoyl) transferase: lipB (M3I41_04825).
2. [Lipoyl-carrier protein E2]-N6-octanoyl-L-lysine <=> Enzyme N6-(dihydrolipoyl)lysine. [Lipoyl-carrier protein E2]-N6-octanoyl-L-lysine + [Fe-S] cluster scaffold protein carrying a [4Fe-4S]2+ cluster + 2 S-Adenosyl-L-methionine + 2 Reduced [2Fe-2S] ferredoxin + 8 H+ <=> Enzyme N6-(dihydrolipoyl)lysine + [Fe-S] cluster scaffold protein + 2 Hydrogen sulfide + 4 Fe2+ + 2 L-Methionine + 2 5'-Deoxyadenosine + 2 Oxidized [2Fe-2S] ferredoxin (R12423, EC 2.8.1.8). Catalysed by lipoyl synthase: M3I41_04830.
3. From the substrate of step 1: Octanoyl-[acp] <=> [Glycine cleavage system H]-N6-octanoyl-L-lysine. Octanoyl-[acp] + Glycine cleavage system H <=> [Glycine cleavage system H]-N6-octanoyl-L-lysine + Acyl-carrier protein (R12428, EC 2.3.1.181). Catalysed by lipoyl(octanoyl) transferase: lipB.
4. [Glycine cleavage system H]-N6-octanoyl-L-lysine <=> Dihydrolipoylprotein. [Glycine cleavage system H]-N6-octanoyl-L-lysine + [Fe-S] cluster scaffold protein carrying a [4Fe-4S]2+ cluster + 2 S-Adenosyl-L-methionine + 2 Reduced [2Fe-2S] ferredoxin + 8 H+ <=> Dihydrolipoylprotein + [Fe-S] cluster scaffold protein + 2 Hydrogen sulfide + 4 Fe2+ + 2 L-Methionine + 2 5'-Deoxyadenosine + 2 Oxidized [2Fe-2S] ferredoxin (R12424, EC 2.8.1.8). Catalysed by lipoyl synthase: M3I41_04830.

[Reaction sequence 15]
1. L-Serine <=> O-Acetyl-L-serine. L-Serine + Acetyl-CoA <=> O-Acetyl-L-serine + CoA (R00586, EC 2.3.1.30). Catalysed by serine O-acetyltransferase: cysE (M3I41_03390).
2. O-Acetyl-L-serine + Hydrogen sulfide <=> L-Cysteine. O-Acetyl-L-serine + Hydrogen sulfide <=> L-Cysteine + Acetate (R00897, EC 2.5.1.47). Catalysed by cysteine synthase: cysK (M3I41_03395).

[Reaction sequence 16]
1. Acetyl-CoA <=> Acetyl phosphate. Acetyl-CoA + Orthophosphate <=> CoA + Acetyl phosphate (R00230, EC 2.3.1.8). Catalysed by phosphate acetyltransferase: pta (M3I41_07350).
2. Acetyl phosphate <=> Acetate. ATP + Acetate <=> ADP + Acetyl phosphate (R00315, EC 2.7.2.1). Catalysed by acetate kinase: M3I41_07355.

[Reaction sequence 17 (genes listed for only part of it)]
1. 5-Phospho-alpha-D-ribose 1-diphosphate + L-Glutamine <=> 5-Phosphoribosylamine. 5-Phosphoribosylamine + Diphosphate + L-Glutamate <=> L-Glutamine + 5-Phospho-alpha-D-ribose 1-diphosphate + H2O (R01072, EC 2.4.2.14). Catalysed by amidophosphoribosyltransferase: purF (M3I41_01240).
2. 5-Phosphoribosylamine <=> 5'-Phosphoribosylglycinamide. ATP + 5-Phosphoribosylamine + Glycine <=> ADP + Orthophosphate + 5'-Phosphoribosylglycinamide (R04144, EC 6.3.4.13). Catalysed by phosphoribosylamine---glycine ligase: purD (M3I41_01180).
3. 5'-Phosphoribosylglycinamide <=> 5'-Phosphoribosyl-N-formylglycinamide. Reaction R04325 or R06974. No gene is listed for this step.
4. 5'-Phosphoribosyl-N-formylglycinamide <=> 2-(Formamido)-N1-(5'-phosphoribosyl)acetamidine. ATP + 5'-Phosphoribosyl-N-formylglycinamide + L-Glutamine + H2O <=> ADP + Orthophosphate + 2-(Formamido)-N1-(5'-phosphoribosyl)acetamidine + L-Glutamate (R04463, EC 6.3.5.3). Catalysed by phosphoribosylformylglycinamidine synthase subunit PurS: purS (M3I41_01195); phosphoribosylformylglycinamidine synthase subunit PurQ / glutaminase: purQ (M3I41_01200); phosphoribosylformylglycinamidine synthase subunit PurL: purL (M3I41_01210).
5. 2-(Formamido)-N1-(5'-phosphoribosyl)acetamidine <=> Aminoimidazole ribotide. ATP + 2-(Formamido)-N1-(5'-phosphoribosyl)acetamidine <=> ADP + Orthophosphate + Aminoimidazole ribotide (R04208, EC 6.3.3.1). Catalysed by phosphoribosylformylglycinamidine cyclo-ligase: purM (M3I41_01245).
6. Aminoimidazole ribotide <=> 5-Carboxyamino-1-(5-phospho-D-ribosyl)imidazole. ATP + Aminoimidazole ribotide + HCO3- <=> ADP + Orthophosphate + 5-Carboxyamino-1-(5-phospho-D-ribosyl)imidazole (R07404, EC 6.3.4.18). Catalysed by 5-(carboxyamino)imidazole ribonucleotide synthase: M3I41_02430.
7. 5-Carboxyamino-1-(5-phospho-D-ribosyl)imidazole <=> 1-(5-Phospho-D-ribosyl)-5-amino-4-imidazolecarboxylate (R07405, EC 5.4.99.18). Catalysed by 5-(carboxyamino)imidazole ribonucleotide mutase: purE (M3I41_02435).
8. 1-(5-Phospho-D-ribosyl)-5-amino-4-imidazolecarboxylate <=> 1-(5'-Phosphoribosyl)-5-amino-4-(N-succinocarboxamide)-imidazole. ATP + 1-(5-Phospho-D-ribosyl)-5-amino-4-imidazolecarboxylate + L-Aspartate <=> ADP + Orthophosphate + 1-(5'-Phosphoribosyl)-5-amino-4-(N-succinocarboxamide)-imidazole (R04591, EC 6.3.2.6). Catalysed by phosphoribosylaminoimidazole-succinocarboxamide synthase: M3I41_01185.
9. 1-(5'-Phosphoribosyl)-5-amino-4-(N-succinocarboxamide)-imidazole <=> 1-(5'-Phosphoribosyl)-5-amino-4-imidazolecarboxamide. 1-(5'-Phosphoribosyl)-5-amino-4-(N-succinocarboxamide)-imidazole <=> Fumarate + 1-(5'-Phosphoribosyl)-5-amino-4-imidazolecarboxamide (R04559, EC 4.3.2.2). Catalysed by adenylosuccinate lyase: purB.
10. 1-(5'-Phosphoribosyl)-5-amino-4-imidazolecarboxamide <=> 1-(5'-Phosphoribosyl)-5-formamido-4-imidazolecarboxamide. 10-Formyltetrahydrofolate + 1-(5'-Phosphoribosyl)-5-amino-4-imidazolecarboxamide <=> Tetrahydrofolate + 1-(5'-Phosphoribosyl)-5-formamido-4-imidazolecarboxamide (R04560, EC 2.1.2.3). Catalysed by phosphoribosylaminoimidazolecarboxamide formyltransferase / IMP cyclohydrolase: purH (M3I41_03035).
11. 1-(5'-Phosphoribosyl)-5-formamido-4-imidazolecarboxamide <=> IMP. IMP + H2O <=> 1-(5'-Phosphoribosyl)-5-formamido-4-imidazolecarboxamide (R01127, EC 3.5.4.10). Catalysed by phosphoribosylaminoimidazolecarboxamide formyltransferase / IMP cyclohydrolase: purH.

[Reaction sequence 18]
1. ADP <=> dADP. dADP + Thioredoxin disulfide + H2O <=> Thioredoxin + ADP (R02017, EC 1.17.4.1). Catalysed by ribonucleoside-diphosphate reductase beta chain: nrdF (M3I41_08915).
2. dADP <=> dATP. ATP + dADP <=> ADP + dATP (R01137, EC 2.7.4.6). Catalysed by nucleoside-diphosphate kinase: ndk.
3. New starting compound: GDP <=> dGDP. dGDP + Thioredoxin disulfide + H2O <=> GDP + Thioredoxin (R02019, EC 1.17.4.1). Catalysed by ribonucleoside-diphosphate reductase beta chain: nrdF.
4. dGDP <=> dGTP. ATP + dGDP <=> ADP + dGTP (R01857, EC 2.7.4.6). Catalysed by nucleoside-diphosphate kinase: ndk.
5. New starting compound: CDP <=> dCDP. dCDP + Thioredoxin disulfide + H2O <=> Thioredoxin + CDP (R02024, EC 1.17.4.1). Catalysed by ribonucleoside-diphosphate reductase beta chain: nrdF.
6. dCDP <=> dCTP. ATP + dCDP <=> ADP + dCTP (R02326, EC 2.7.4.6). Catalysed by nucleoside-diphosphate kinase: ndk.
7. New starting compound: UDP <=> dUDP. dUDP + Thioredoxin disulfide + H2O <=> Thioredoxin + UDP (R02018, EC 1.17.4.1). Catalysed by ribonucleoside-diphosphate reductase beta chain: nrdF.
8. dUDP <=> dUTP. ATP + dUDP <=> ADP + dUTP (R02331, EC 2.7.4.6). Catalysed by nucleoside-diphosphate kinase: ndk.

[Reaction sequence 19 (genes listed for only part of it)]
1. Oxaloacetate <=> Phosphoenolpyruvate. GTP + Oxaloacetate <=> GDP + Phosphoenolpyruvate + CO2 (R00431, EC 4.1.1.32). Catalysed by phosphoenolpyruvate carboxykinase (GTP): M3I41_01165. Alternatively: ITP + Oxaloacetate <=> IDP + Phosphoenolpyruvate + CO2 (R00726, EC 4.1.1.32). Catalysed by phosphoenolpyruvate carboxykinase (GTP): M3I41_01165.
2. Phosphoenolpyruvate <=> 2-Phospho-D-glycerate. Reaction R00658 (eno), as in step 9 of reaction sequence 3.
3. 2-Phospho-D-glycerate <=> 3-Phospho-D-glycerate. Reaction R01518 (M3I41_08835), as in step 8 of reaction sequence 3.
4. 3-Phospho-D-glycerate <=> 3-Phospho-D-glyceroyl phosphate. Reaction R01512 (M3I41_04705), as in step 7 of reaction sequence 3.
5. 3-Phospho-D-glyceroyl phosphate <=> D-Glyceraldehyde 3-phosphate. Reaction R01061 (gap), as in step 6 of reaction sequence 3.
6. D-Glyceraldehyde 3-phosphate <=> Glycerone phosphate. Reaction R01015 (tpiA), as in step 5 of reaction sequence 3.
7. Glycerone phosphate + D-Glyceraldehyde 3-phosphate <=> D-Fructose 1,6-bisphosphate. Reaction R01068 (fbaA), as in step 4 of reaction sequence 3.
8. D-Fructose 1,6-bisphosphate <=> D-Fructose 6-phosphate. Reaction R00762. No gene is listed for this step.

[Reaction sequence 20 (genes listed for only part of it)]
1. L-Aspartate <=> 4-Phospho-L-aspartate. Reaction R00480 (M3I41_08490), as in step 1 of reaction sequence 5.
2. 4-Phospho-L-aspartate <=> L-Aspartate 4-semialdehyde. Reaction R02291 (M3I41_08485), as in step 2 of reaction sequence 5.
3. L-Aspartate 4-semialdehyde <=> L-Homoserine. Reaction R01773 (M3I41_02975), as in step 3 of reaction sequence 5. Alternatively: Reaction R01775 (M3I41_02975), as in step 3 of reaction sequence 5.
4. L-Homoserine <=> O-Succinyl-L-homoserine. Succinyl-CoA + L-Homoserine <=> CoA + O-Succinyl-L-homoserine (R01777, EC 2.3.1.46). Catalysed by homoserine O-acetyltransferase/O-succinyltransferase: M3I41_02035.
5. O-Succinyl-L-homoserine <=> L-Cystathionine. O-Succinyl-L-homoserine + L-Cysteine <=> L-Cystathionine + Succinate (R03260, EC 2.5.1.48). Catalysed by cystathionine gamma-synthase: M3I41_00710.
6. From the product of step 3: L-Homoserine <=> O-Phospho-L-homoserine. Reaction R01771 (thrB), as in step 4 of reaction sequence 5.
7. O-Phospho-L-homoserine <=> L-Cystathionine. Reaction R13363. No gene is listed for this step.
8. L-Cystathionine <=> L-Homocysteine. Reaction R01286. No gene is listed for this step.
9. L-Homocysteine <=> L-Methionine. 5-Methyltetrahydropteroyltri-L-glutamate + L-Homocysteine <=> Tetrahydropteroyltri-L-glutamate + L-Methionine (R04405, EC 2.1.1.14). Catalysed by 5-methyltetrahydropteroyltriglutamate--homocysteine methyltransferase: metE (M3I41_01465), M3I41_06670.

[Reaction sequence 21]
1. D-Glyceraldehyde 3-phosphate + Pyruvate <=> 1-Deoxy-D-xylulose 5-phosphate. Pyruvate + D-Glyceraldehyde 3-phosphate <=> 1-Deoxy-D-xylulose 5-phosphate + CO2 (R05636, EC 2.2.1.7). Catalysed by 1-deoxy-D-xylulose-5-phosphate synthase: dxs (M3I41_04775).

Name of this pathway: Metabolic pathways - Actinomyces graevenitzii
KEGG pathway agh01100
Class: Pathway map
